Methylocystis_spSB2 (SergioBordel/ModelsMethanotrophs): Glycerolipid metabolism
Organism: an organism or community that the file does not name
5 reactions and 4 genes.
The model file names no subsystems; reactions are grouped by the subsystem or pathway that their identifiers have in BiGG, VMH, KEGG or MetaCyc, so a group may be only a fragment of its pathway.

1. glycerol NAD plus 2 oxidoreductase (rxn00762_c0), EC 1.1.1.6
   NAD + Glycerol ⇌ NADH + H+ + Glycerone  (cytosol_0)
   Genes: 6666666.375241.peg.3551 or 6666666.375241.peg.3551

2. ATP:glycerone phosphotransferase (rxn00744_c0), EC 2.7.1.29
   ATP + Glycerone ⇌ ADP + H+ + Glycerone-phosphate  (cytosol_0)
   Genes: 6666666.375241.peg.3583

3. ATP:glycerol 3-phosphotransferase (rxn00615_c0), EC 2.7.1.30
   ATP + Glycerol ⇌ ADP + H+ + Glycerol-3-phosphate  (cytosol_0)
   Genes: 6666666.375241.peg.2623

4. Glycerol:NAD+ oxidoreductase (rxn00763_c0), EC 1.1.1.-, 1.1.1.1, 1.1.1.21
   NAD + Glycerol ⇌ NADH + H+ + D-Glyceraldehyde  (cytosol_0)
   Genes: 6666666.375241.peg.3682 or 6666666.375241.peg.3682

5. D-Glyceraldehyde:NAD+ oxidoreductase (rxn01286_c0), EC 1.2.1.3
   H2O + NAD + D-Glyceraldehyde → NADH + 2 H+ + Glycerate  (cytosol_0)